Path2Models BMID000000142616: Polycyclic aromatic hydrocarbon degradation
Organism: Saccharothrix espanaensis (strain ATCC 51144 / DSM 44229 / JCM 9112 / NBRC 15066 / NRRL 15764)
1 reaction and 2 genes.
The model assigns no subsystems; reactions are grouped by the KEGG pathway of their KEGG reaction, so a group may be only a fragment of its pathway. Arrows are two-way because the pipeline did not curate directions.

reaction | equation | compartment | EC | gene rule | PMID
MNXR4119_i: Protocatechuate:oxygen 3,4-oxidoreductase (decyclizing) | 2 H(+) + 3-carboxy-cis,cis-muconate(3-) <=> 3,4-dihydroxybenzoate + dioxygen | intracellular | 1.13.11.3 | BN6_61200 or BN6_61210 | -